4 hydroxyphenylacetate catabolism in an organism or community that the file does not name
Subsystem of L_paracasei (behzadk/ParaGEM), a genome-scale metabolic model of an organism or community that the file does not name. It holds 7 reactions and 1 gene.
The model file names no subsystems; reactions are grouped by the subsystem or pathway that their identifiers have in BiGG, VMH, KEGG or MetaCyc, so a group may be only a fragment of its pathway.

- H+ + NADH + O2 + 4-Hydroxyphenylacetate => H2O + NAD+ + 3-4-Dihydroxyphenylacetate in the cytosol. 4 hydroxyphenylacetate 3 monooxygenase nadh (EC 1.14.14.9), no gene assigned.
- O2 + 3-4-Dihydroxyphenylacetate => H+ + 2-Hydroxy-5-carboxymethylmuconate-Semialdehyde in the cytosol. 3 4 dihydroxyphenylacetate 2 3 dioxygenase (EC 1.13.11.15), no gene assigned.
- H2O + NAD+ + 2-Hydroxy-5-carboxymethylmuconate-Semialdehyde => 2 H+ + NADH + 5-Carboxymethyl-2-hydroxymuconate in the cytosol. 4 carboxy 2 hydroxymuconate 6 semialdehyde dehydrogenase (EC 1.2.1.60), encoded by ATCCSD5275_00688.
- 5-Carboxymethyl-2-hydroxymuconate => 5-Carboxy-2-oxohept-3-enedioate in the cytosol. 5 carboxymethyl 2 hydroxymuconate delta isomerase (EC 5.3.3.10), no gene assigned.
- H+ + 5-Carboxy-2-oxohept-3-enedioate => CO2 + 2-Hydroxyhepta-2-4-dienedioate in the cytosol. 5 carboxy 2 oxohept 3 enedioate decarboxylation, no gene assigned.
- H2O + 2-Hydroxyhepta-2-4-dienedioate => 4-Hydroxy-2-ketopimelate in the cytosol. 2hh24dd hydratase, no gene assigned.
- 4-Hydroxy-2-ketopimelate => Pyruvate + Succinic semialdehyde in the cytosol. 4h2kpi Lyase (EC 4.1.2.52), no gene assigned.